Metabolite Repair in an organism or community that the file does not name
Subsystem of SRR9220513.asm1 (Gibbons-Lab/2021_microbiome_course_data), a genome-scale metabolic model of an organism or community that the file does not name. It holds 8 reactions and 1 gene.
The model file names no subsystems; reactions are grouped by the subsystem or pathway that their identifiers have in BiGG, VMH, KEGG or MetaCyc, so a group may be only a fragment of its pathway.

reaction | equation | compartment | EC | gene rule | PMID
NADH hydratase | H2O + NADH => (R)-NADHX | cytosol | - | k141_116_13 (can also be spontaneous) | -
NADHX epimerase | Adenosine 5'-(3-{5-[(2S)-5-carbamoyl-2-hydroxy-3,4-dihydropyridin-1-yl]-5-deoxy-?-D-ribofuranosyl} dihydrogen diphosphate) <=> (R)-NADHX | cytosol | - | - | -
NADH hydratase | H2O + NADH => Adenosine 5'-(3-{5-[(2S)-5-carbamoyl-2-hydroxy-3,4-dihydropyridin-1-yl]-5-deoxy-?-D-ribofuranosyl} dihydrogen diphosphate) | cytosol | - | k141_116_13 (can also be spontaneous) | -
NADHX dehydratase | ADP + Adenosine 5'-(3-{5-[(2S)-5-carbamoyl-2-hydroxy-3,4-dihydropyridin-1-yl]-5-deoxy-?-D-ribofuranosyl} dihydrogen diphosphate) => AMP + H+ + NADH + Phosphate | cytosol | - | - | -
NADPH hydratase | H2O + NADPH => (R)-NADPHX | cytosol | - | k141_116_13 (can also be spontaneous) | -
NADPHX epimerase | (R)-NADPHX <=> (S)-NADPHX | cytosol | - | - | -
NADPHX dehydratase | ADP + (S)-NADPHX => AMP + H+ + NADPH + Phosphate | cytosol | - | - | -
NADPH hydratase | H2O + NADPH => (S)-NADPHX | cytosol | - | k141_116_13 (can also be spontaneous) | -